Treponema_bryantii_NK4A124_[TrebryNK4A124_FD]-draft (thh32/MiMiC2): nitrate reduction II (assimilatory)
Organism: Treponema bryantii NK4A124
3 reactions and 1 gene.

- ATP + L-Glutamate + NH3 => H+ + ADP + Phosphate + L-Glutamine in the cytosol. L-Glutamate:ammonia ligase (ADP-forming) (EC 6.3.1.2), encoded by scaffold00010_19070_20245.
- ATP + NH3 + Undecaprenyl-diphospho-N-acetylmuramoyl-(N-acetylglucosamine)-L-alanyl-D-glutamyl-L-lysyl-D-alanyl-D-alanine => H+ + ADP + Phosphate + Undecaprenyl-diphospho-N-acetylmuramoyl-(N-acetylglucosamine)-L-alanyl-D-glutaminyl-L-lysyl-D-alanyl-D-alanine in the cytosol. glutamine synthetase, putative (EC 6.3.1.2), encoded by scaffold00010_19070_20245.
- ATP + NH3 + Undecaprenyl-diphospho-N-acetylmuramoyl--N-acetylglucosamine-L-ala-D-glu-meso-2-6-diaminopimeloyl-D-ala-D-ala => H+ + ADP + Phosphate + Undecaprenyl-diphospho-N-acetylmuramoyl-(N-acetylglucosamine)-L-alanyl-D-glutaminyl-meso-2,6-diaminopimeloyl-D-alanyl-D-alanine in the cytosol. glutamine synthetase, putative (EC 6.3.1.2), encoded by scaffold00010_19070_20245.